One subsystem of Model Exported from COBRA Toolbox (emilpaulitz/PCM), a genome-scale metabolic model of an organism or community that the file does not name: 3 reactions and 1 gene.

- Orthophosphate + 2 H+, proton + 5'-Deoxyadenosine -> Adenine + 5-Deoxyribose-1-phosphate in the chloroplast. 5'-Deoxyadenosine phosphorylase, encoded by At5g53850.
- 5-Deoxyribose-1-phosphate -> 5-Deoxy-D-ribulose 1-phosphate in the chloroplast. D-5-Deoxyribose 1-phosphate isomerase, encoded by At5g53850.
- 5-Deoxy-D-ribulose 1-phosphate <-> 2 H+, proton + Dihydroxyacetone phosphate + Acetaldehyde in the chloroplast. 5-deoxy-D-ribulose 1-phosphate acetaldehyde-lyase (glycerone-phosphate-forming) (EC 4.1.2.62), encoded by At5g53850. Rhea 61300, 61301; KEGG R12612; MetaNetX MNXR171636.

Subsystem: 5'-Deoxyadenosine salvage